BPE_RA4 (Devlin-Moyer/macaw): Geraniol degradation
Organism: an organism or community that the file does not name
7 reactions and 35 genes.

1. rxn07878, EC 1.3.99.-
   Acceptor + Citronellyl-CoA => Reduced acceptor + Geranoyl-CoA  (system)
   Genes: BP0640

2. geranoyl-CoA:carbon-dioxide ligase (ADP-forming), EC 6.4.1.5
   ATP + HCO3- + Geranoyl-CoA => ADP + Orthophosphate + 3-(4-Methylpent-3-en-1-yl)pent-2-enedioyl-CoA  (system)
   Genes: BP0449 or BP0889 or BP2996

3. 3-hydroxy-3-(4-methylpent-3-en-1-yl)glutaryl-CoA acetate-lyase (7-methyl-3-oxooct-6-enoyl-CoA-forming), EC 4.1.3.4, 4.1.3.26
   3-Hydroxy-3-(4-methylpent-3-en-1-yl)glutaryl-CoA => Acetate + 7-Methyl-3-oxo-6-octenoyl-CoA  (system)
   Genes: BP0556 or BP3695 or BP3847

4. 7-methyl-3-oxo-6-octenoyl-CoA:acetyl-CoA C-acyltransferase, EC 2.3.1.16
   CoA + 7-Methyl-3-oxo-6-octenoyl-CoA => Acetyl-CoA + 5-Methylhex-4-enoyl-CoA  (system)
   Genes: BP2059 or BP0668 or BP2099

5. rxn07881, EC 1.3.99.-
   FAD + 5-Methylhex-4-enoyl-CoA => FADH2 + (2E)-5-Methylhexa-2,4-dienoyl-CoA  (system)
   Genes: BP1445 or BP0634 or BP3191 or BP0310 or BP0625 or BP0670

6. 3-hydroxy-5-methylhex-4-enoyl-CoA hydro-lyase, EC 4.2.1.17
   H2O + (2E)-5-Methylhexa-2,4-dienoyl-CoA => 3-Hydroxy-5-methylhex-4-enoyl-CoA  (system)
   Genes: BP0627 or BP0145 or BP3706 or BP2093 or BP0635 or BP0662 or BP3844 or BP0309 or BP1782 or BP0417 or BP0029 or BP3305 or BP1446 or BP3304 or BP2063 or BP3848 or BP0534 or BP2550 or BP3317

7. 3-methylcrotonyl-CoA:acetyl-CoA C-acyltransferase, EC 2.3.1.16
   CoA + 5-Methyl-3-oxo-4-hexenoyl-CoA => Acetyl-CoA + 3-Methylcrotonyl-CoA  (system)
   Genes: BP2059 or BP0668 or BP2099

Genes: BP0449, BP0889, BP2996, BP0640, BP0556, BP3695, BP3847, BP2059, BP0668, BP2099, BP1445, BP0634, BP3191, BP0310, BP0625, BP0670, BP0627, BP0145, BP3706, BP2093, BP0635, BP0662, BP3844, BP0309, BP1782, BP0417, BP0029, BP3305, BP1446, BP3304, BP2063, BP3848, BP0534, BP2550, BP3317